Glycolysis / Gluconeogenesis in Lactiplantibacillus plantarum
Subsystem of Lactobacillus plantarum strain Nizo2258 (Tjmoutinho/Lactobacillus), a genome-scale metabolic model of Lactiplantibacillus plantarum. It holds 22 reactions and 37 genes.
The model file names no subsystems; reactions are grouped by the subsystem or pathway that their identifiers have in BiGG, VMH, KEGG or MetaCyc, so a group may be only a fragment of its pathway.

reaction | equation | compartment | EC | gene rule | PMID
ATP:oxaloacetate carboxy-lyase (transphosphorylating;phosphoenolpyruvate-forming) | ATP + Oxaloacetate => ADP + CO2 + Phosphoenolpyruvate | cytosol | 4.1.1.49 | 1590_._233_._peg_._2798 | -
ITP:oxaloacetate carboxy-lyase (adding ITP; phosphoenolpyruvate-forming) | Oxaloacetate + ITP <=> CO2 + Phosphoenolpyruvate + IDP | cytosol | 4.1.1.32 | 1590_._233_._peg_._1724 | -
ATP:pyruvate 2-O-phosphotransferase | ATP + Pyruvate <=> ADP + Phosphoenolpyruvate + H+ | cytosol | 2.7.1.40 | 1590_._233_._peg_._2732 | -
2-phospho-D-glycerate hydro-lyase (phosphoenolpyruvate-forming) | 2-Phospho-D-glycerate <=> H2O + Phosphoenolpyruvate | cytosol | 4.2.1.11 | 1590_._233_._peg_._1097 or 1590_._233_._peg_._2711 | -
Salicin 6-phosphate glucohydrolase | H2O + Salicin-6P => beta-D-Glucose 6-phosphate + Saligenin | cytosol | 3.2.1.86 | (1590_._233_._peg_._1373 or 1590_._233_._peg_._1976 or 1590_._233_._peg_._2171 or 1590_._233_._peg_._2172) or (1590_._233_._peg_._1373 or 1590_._233_._peg_._1976 or 1590_._233_._peg_._2171 or 1590_._233_._peg_._2172) | -
beta-D-Glucose 6-phosphate ketol-isomerase | beta-D-Glucose 6-phosphate <=> D-fructose-6-phosphate | cytosol | 5.3.1.9 | 1590_._233_._peg_._77 | -
ATP:beta-D-glucose 6-phosphotransferase | ATP + beta-D-Glucose <=> ADP + H+ + beta-D-Glucose 6-phosphate | cytosol | 2.7.1.1, 2.7.1.2 | 1590_._233_._peg_._1762 | -
alpha-D-Glucose 6-phosphate ketol-isomerase | D-glucose-6-phosphate <=> beta-D-Glucose 6-phosphate | cytosol | 5.1.3.15, 5.3.1.9 | 1590_._233_._peg_._77 | -
D-Glyceraldehyde-3-phosphate:NAD+ oxidoreductase(phosphorylating) | NAD + Phosphate + Glyceraldehyde3-phosphate <=> NADH + H+ + 1,3-Bisphospho-D-glycerate | cytosol | 1.2.1.12, 1.2.1.59 | 1590_._233_._peg_._1094 | -
ATP:3-phospho-D-glycerate 1-phosphotransferase | ATP + 3-Phosphoglycerate <=> ADP + 1,3-Bisphospho-D-glycerate | cytosol | 2.7.2.3 | 1590_._233_._peg_._1095 | -
GTP:oxaloacetate carboxy-lyase (adding GTP;phosphoenolpyruvate-forming) | Oxaloacetate + GTP => CO2 + GDP + Phosphoenolpyruvate | cytosol | 4.1.1.32 | 1590_._233_._peg_._1724 | -
(S)-Lactate:NAD+ oxidoreductase | NAD + L-Lactate <=> NADH + Pyruvate + H+ | cytosol | 1.1.1.27 | (1590_._233_._peg_._1512 or 1590_._233_._peg_._1535 or 1590_._233_._peg_._213 or 1590_._233_._peg_._2449 or 1590_._233_._peg_._435) or (1590_._233_._peg_._1512 or 1590_._233_._peg_._1535 or 1590_._233_._peg_._213 or 1590_._233_._peg_._2449 or 1590_._233_._peg_._435) | -
pyruvate:thiamin diphosphate acetaldehydetransferase (decarboxylating) | Pyruvate + TPP + H+ => CO2 + 2-Hydroxyethyl-ThPP | cytosol | 1.2.4.1, 2.2.1.6, 4.1.1.1 | 1590_._233_._peg_._390 or (1590_._233_._peg_._803 and 1590_._233_._peg_._804) | -
2-(alpha-Hydroxyethyl)thiamine diphosphate:lipoamide | Lipoamide + 2-Hydroxyethyl-ThPP <=> TPP + S-Acetyldihydrolipoamide | cytosol | 1.2.4.1 | 1590_._233_._peg_._803 and 1590_._233_._peg_._804 | -
acetyl-CoA:enzyme N6-(dihydrolipoyl)lysine S-acetyltransferase | Acetyl-CoA + Dihydrolipoamide <=> CoA + S-Acetyldihydrolipoamide | cytosol | 2.3.1.12 | 1590_._233_._peg_._805 | -
D-glyceraldehyde-3-phosphate aldose-ketose-isomerase | Glyceraldehyde3-phosphate <=> Glycerone-phosphate | cytosol | 5.3.1.1 | 1590_._233_._peg_._1096 | -
Arbutin 6-phosphate glucohydrolase | H2O + Arbutin-6P => Quinol + beta-D-Glucose 6-phosphate | cytosol | 3.2.1.86 | (1590_._233_._peg_._1373 or 1590_._233_._peg_._1976 or 1590_._233_._peg_._2171 or 1590_._233_._peg_._2172) or (1590_._233_._peg_._1373 or 1590_._233_._peg_._1976 or 1590_._233_._peg_._2171 or 1590_._233_._peg_._2172) | -
2-Phospho-D-glycerate 2,3-phosphomutase | 2-Phospho-D-glycerate <=> 3-Phosphoglycerate | cytosol | 5.4.2.1, 5.4.2.11, 5.4.2.12 | 1590_._233_._peg_._2634 or 1590_._233_._peg_._986 | -
Ethanol:NAD+ oxidoreductase | NAD + Ethanol <=> NADH + H+ + Acetaldehyde | cytosol | 1.1.1.1, 1.1.1.71 | (1590_._233_._peg_._1263 or 1590_._233_._peg_._1398 or 1590_._233_._peg_._1554 or 1590_._233_._peg_._1679 or 1590_._233_._peg_._2600) or (1590_._233_._peg_._1263 or 1590_._233_._peg_._1398 or 1590_._233_._peg_._1554 or 1590_._233_._peg_._1679 or 1590_._233_._peg_._2600) | -
Acetaldehyde:NAD+ oxidoreductase | H2O + NAD + Acetaldehyde => NADH + Acetate + 2 H+ | cytosol | 1.2.1.3, 1.2.1.5 | 1590_._233_._peg_._2521 | -
alpha-D-Glucose 1-phosphate 1,6-phosphomutase | Glucose-1-phosphate <=> D-glucose-6-phosphate | cytosol | 5.4.2.2, 5.4.2.5 | 1590_._233_._peg_._1074 or (1590_._233_._peg_._2505 or 1590_._233_._peg_._2535 or 1590_._233_._peg_._2846) | -
D-glucose 1-epimerase | D-Glucose <=> beta-D-Glucose | cytosol | 5.1.3.3 | 1590_._233_._peg_._1128 or 1590_._233_._peg_._513 | -

Genes: 1590_._233_._peg_._2798, 1590_._233_._peg_._803, 1590_._233_._peg_._804, 1590_._233_._peg_._1724, 1590_._233_._peg_._2732, 1590_._233_._peg_._1373, 1590_._233_._peg_._1976, 1590_._233_._peg_._2171, 1590_._233_._peg_._2172, 1590_._233_._peg_._1094, 1590_._233_._peg_._2521, 1590_._233_._peg_._77, 1590_._233_._peg_._1512, 1590_._233_._peg_._1535, 1590_._233_._peg_._213, 1590_._233_._peg_._2449, 1590_._233_._peg_._435, 1590_._233_._peg_._1096, 1590_._233_._peg_._805, 1590_._233_._peg_._1762, 1590_._233_._peg_._1095, 1590_._233_._peg_._2634, 1590_._233_._peg_._986, 1590_._233_._peg_._1263, 1590_._233_._peg_._1398, 1590_._233_._peg_._1554, 1590_._233_._peg_._1679, 1590_._233_._peg_._2600, 1590_._233_._peg_._390, 1590_._233_._peg_._1097, 1590_._233_._peg_._2711, 1590_._233_._peg_._1074, 1590_._233_._peg_._2505, 1590_._233_._peg_._2535, 1590_._233_._peg_._2846, 1590_._233_._peg_._1128, 1590_._233_._peg_._513